Path2Models BMID000000142181: Tryptophan metabolism
Organism: Ilumatobacter coccineum YM16-304
10 reactions and 27 genes.
The model assigns no subsystems; reactions are grouped by the KEGG pathway of their KEGG reaction, so a group may be only a fragment of its pathway. Arrows are two-way because the pipeline did not curate directions.

1. (S)-3-Hydroxybutanoyl-CoA hydro-lyase, EC 4.2.1.-, 4.2.1.116, 4.2.1.17, 4.2.1.55
   H2O + crotonoyl-CoA(4-) <-> (S)-3-hydroxybutanoyl-CoA(4-)  (intracellular)
   Genes: YM304_00960 or YM304_09570 or YM304_11240 or YM304_12250 or YM304_17110 or YM304_22660 or YM304_30720 or YM304_33510 or YM304_36910

2. (S)-3-Hydroxybutanoyl-CoA:NAD+ oxidoreductase, EC 1.1.1.157, 1.1.1.211, 1.1.1.35
   H(+) + NADH(2-) + acetoacetyl-CoA(4-) <-> (S)-3-hydroxybutanoyl-CoA(4-) + NAD(+)  (intracellular)
   Genes: YM304_38840 or YM304_30610 or YM304_38120

3. 2-oxoadipate dehydrogenase complex, EC 1.2.1.52, 1.2.4.2, 1.8.1.4, 2.3.1.61
   CoA + 2-oxoadipate(2-) + NAD(+) <-> NADH(2-) + CO(2) + glutaryl-CoA(5-)  (intracellular)
   Genes: YM304_23290

4. 2-Amino-3-carboxymuconate semialdehyde carboxy-lyase, EC 4.1.1.45
   2 H(+) + cis,cis-2-amino-3-(3-oxoprop-1-enyl)but-2-enedioate <-> CO(2) + 2-aminomuconic 6-semialdehyde  (intracellular)
   Genes: YM304_35950

5. Acetyl-CoA:acetyl-CoA C-acetyltransferase, EC 2.3.1.16, 2.3.1.9
   CoA + acetoacetyl-CoA(4-) <-> 2 acetyl-CoA(4-)  (intracellular)
   Genes: YM304_01800 or YM304_10530 or YM304_12210 or YM304_13480 or YM304_15410 or YM304_32270 or YM304_37130

6. R02670, EC 1.11.1.21, 1.11.1.6
   2 H(+) + 2 hydrogen peroxide + 2 superoxide + Cinnavalininate <-> 2 3-hydroxyanthranilate + 4 dioxygen  (intracellular)
   Genes: YM304_39750 or YM304_05430

7. 3-Hydroxy-L-kynurenine hydrolase, EC 3.7.1.3
   H2O + 3-hydroxy-L-kynurenine zwitterion <-> H(+) + L-alanine zwitterion + 3-hydroxyanthranilate  (intracellular)
   Genes: YM304_03230

8. Formylkynurenine hydrolase, EC 3.7.1.3
   H(+) + N-formylanthranilate + L-alanine zwitterion <-> N-formyl-L-kynurenine zwitterion + H2O  (intracellular)
   Genes: YM304_03230

9. L-Kynurenine hydrolase, EC 3.7.1.3
   H2O + L-kynurenine zwitterion <-> H(+) + anthranilate + L-alanine zwitterion  (intracellular)
   Genes: YM304_03230

10. Indole-3-acetamide amidohydrolase, EC 3.5.1.4
   H2O + indole-3-acetamide <-> NH4(+) + indole-3-acetate  (intracellular)
   Genes: YM304_06890 or YM304_11800 or YM304_18190

Genes: YM304_38840, YM304_30610, YM304_38120, YM304_00960, YM304_09570, YM304_11240, YM304_12250, YM304_17110, YM304_22660, YM304_30720, YM304_33510, YM304_36910, YM304_01800, YM304_10530, YM304_12210, YM304_13480, YM304_15410, YM304_32270, YM304_37130, YM304_39750, YM304_05430, YM304_23290, YM304_35950, YM304_03230, YM304_06890, YM304_11800, YM304_18190